Pathway: 2-Oxocarboxylic acid metabolism - Stenotrophomonas sp. KCTC 12332
KEGG pathway stek01210
Organism: Stenotrophomonas sp. KCTC 12332 (Prokaryotes > Bacteria > other Gammaproteobacteria > Stenotrophomonas)
Genes are placed on KEGG's reference pathway by orthology. The organism may not use every step.
Class: Pathway map

2-Oxocarboxylic acids, also called 2-oxo acids and alpha-keto acids, are the most elementary set of metabolites that includes pyruvate (2-oxopropanoate), 2-oxobutanoate, oxaloacetate (2-oxosuccinate) and 2-oxoglutarate. This diagram illustrates the architecture of chain extension and modification reaction modules for 2-oxocarboxylic acids. The chain extension module RM001 is a tricarboxylic pathway where acetyl-CoA derived carbon is used to extend the chain length by one. The chain modification modules RM002 (including RM032) and RM033, together with a reductive amination step (RC00006 or RC00036), generate basic and branched-chain amino acids, respectively. The modification module RM030 is used in the biosynthesis of glucosinolates, a class of plant secondary metabolites, for conversion to oxime followed by addition of thio-glucose moiety. Furthermore, the chain extension from 2-oxoadipate to 2-oxosuberate is followed by coenzyme B biosynthesis in methonogenic archaea.

[Valine/isoleucine biosynthesis, pyruvate => valine / 2-oxobutanoate => isoleucine (module M00019, complete in this genome)]
(1) Pyruvate => (S)-2-Acetolactate. (S)-2-Acetolactate + CO2 <=> 2 Pyruvate (R00226, EC 2.2.1.6). Catalysed by acetolactate synthase I/II/III large subunit: AXG53_05565; acetolactate synthase II small subunit: AXG53_05570.
(2) (S)-2-Acetolactate <=> 3-Hydroxy-3-methyl-2-oxobutanoic acid (R05071, EC 1.1.1.86). Catalysed by ketol-acid reductoisomerase: AXG53_05560.
(3) 3-Hydroxy-3-methyl-2-oxobutanoic acid => (R)-2,3-Dihydroxy-3-methylbutanoate. (R)-2,3-Dihydroxy-3-methylbutanoate + NADP+ <=> 3-Hydroxy-3-methyl-2-oxobutanoic acid + NADPH + H+ (R04440, EC 1.1.1.86). Catalysed by ketol-acid reductoisomerase: AXG53_05560.
Alternative to steps 2-3: (S)-2-Acetolactate => (R)-2,3-Dihydroxy-3-methylbutanoate. (R)-2,3-Dihydroxy-3-methylbutanoate + NADP+ <=> (S)-2-Acetolactate + NADPH + H+ (R04439, EC 1.1.1.86). Catalysed by ketol-acid reductoisomerase: AXG53_05560.
(4) (R)-2,3-Dihydroxy-3-methylbutanoate => 3-Methyl-2-oxobutanoic acid. (R)-2,3-Dihydroxy-3-methylbutanoate <=> 3-Methyl-2-oxobutanoic acid + H2O (R04441, EC 4.2.1.9). Catalysed by dihydroxy-acid dehydratase: AXG53_19080.
(5) 3-Methyl-2-oxobutanoic acid <=> L-Valine. L-Valine + 2-Oxoglutarate <=> 3-Methyl-2-oxobutanoic acid + L-Glutamate (R01214, EC 2.6.1.42). Catalysed by branched-chain amino acid aminotransferase: AXG53_13730.
(6) New starting compound: 2-Oxobutanoate => (S)-2-Aceto-2-hydroxybutanoate. Pyruvate + 2-Oxobutanoate <=> (S)-2-Aceto-2-hydroxybutanoate + CO2 (R08648, EC 2.2.1.6). Catalysed by acetolactate synthase I/II/III large subunit: AXG53_05565; acetolactate synthase II small subunit: AXG53_05570.
(7) (S)-2-Aceto-2-hydroxybutanoate <=> (R)-3-Hydroxy-3-methyl-2-oxopentanoate (R05069, EC 1.1.1.86). Catalysed by ketol-acid reductoisomerase: AXG53_05560.
(8) (R)-3-Hydroxy-3-methyl-2-oxopentanoate => (R)-2,3-Dihydroxy-3-methylpentanoate. (R)-2,3-Dihydroxy-3-methylpentanoate + NADP+ <=> (R)-3-Hydroxy-3-methyl-2-oxopentanoate + NADPH + H+ (R05068, EC 1.1.1.86). Catalysed by ketol-acid reductoisomerase: AXG53_05560.
(9) (R)-2,3-Dihydroxy-3-methylpentanoate => (S)-3-Methyl-2-oxopentanoic acid. (R)-2,3-Dihydroxy-3-methylpentanoate <=> (S)-3-Methyl-2-oxopentanoic acid + H2O (R05070, EC 4.2.1.9). Catalysed by dihydroxy-acid dehydratase: AXG53_19080.
(10) (S)-3-Methyl-2-oxopentanoic acid <=> L-Isoleucine. L-Isoleucine + 2-Oxoglutarate <=> (S)-3-Methyl-2-oxopentanoic acid + L-Glutamate (R02199, EC 2.6.1.42). Catalysed by branched-chain amino acid aminotransferase: AXG53_13730.

[Citrate cycle, first carbon oxidation, oxaloacetate => 2-oxoglutarate (module M00010, complete in this genome)]
(1) Oxaloacetate + Acetyl-CoA => Citrate. Citrate + CoA <=> Acetyl-CoA + H2O + Oxaloacetate (R00351, EC 2.3.3.1, 2.3.3.5). Catalysed by citrate synthase: AXG53_04150, gltA (AXG53_05225); 2-methylcitrate synthase: AXG53_04135.
(2) Citrate => Isocitrate. Citrate <=> cis-Aconitate + H2O (R01325, EC 4.2.1.3). Catalysed by aconitate hydratase 2 / 2-methylisocitrate dehydratase: AXG53_09450; aconitate hydratase A / 2-methylisocitrate dehydratase: acnA (AXG53_09465). Then: Isocitrate <=> cis-Aconitate + H2O (R01900, EC 4.2.1.3). Catalysed by aconitate hydratase 2 / 2-methylisocitrate dehydratase: AXG53_09450; aconitate hydratase A / 2-methylisocitrate dehydratase: acnA. Alternatively: Citrate <=> Isocitrate (R01324, EC 4.2.1.3). Catalysed by aconitate hydratase 2 / 2-methylisocitrate dehydratase: AXG53_09450; aconitate hydratase A / 2-methylisocitrate dehydratase: acnA.
(3) Isocitrate => 2-Oxoglutarate. Isocitrate + NADP+ <=> Oxalosuccinate + NADPH + H+ (R01899, EC 1.1.1.42). Catalysed by isocitrate dehydrogenase: AXG53_07705. Then: Oxalosuccinate <=> 2-Oxoglutarate + CO2 (R00268, EC 1.1.1.42). Catalysed by isocitrate dehydrogenase: AXG53_07705. Alternatively: Isocitrate + NADP+ <=> 2-Oxoglutarate + CO2 + NADPH + H+ (R00267, EC 1.1.1.42). Catalysed by isocitrate dehydrogenase: AXG53_07705. Alternatively: Isocitrate + NAD+ <=> 2-Oxoglutarate + CO2 + NADH + H+ (R00709, EC 1.1.1.41). Catalysed by isocitrate dehydrogenase (NAD+): AXG53_13130.

[Ornithine biosynthesis, glutamate => ornithine (module M00028, complete in this genome)]
(1) L-Glutamate => N-Acetyl-L-glutamate. Acetyl-CoA + L-Glutamate <=> CoA + N-Acetyl-L-glutamate (R00259, EC 2.3.1.1). Catalysed by bifunctional N-acetylglutamate synthase/kinase: AXG53_02255.
(2) N-Acetyl-L-glutamate => N-Acetyl-L-glutamate 5-phosphate. ATP + N-Acetyl-L-glutamate <=> ADP + N-Acetyl-L-glutamate 5-phosphate (R02649, EC 2.7.2.8). Catalysed by bifunctional N-acetylglutamate synthase/kinase: AXG53_02255.
(3) N-Acetyl-L-glutamate 5-phosphate => N-Acetyl-L-glutamate 5-semialdehyde. N-Acetyl-L-glutamate 5-semialdehyde + Orthophosphate + NADP+ <=> N-Acetyl-L-glutamate 5-phosphate + NADPH + H+ (R03443, EC 1.2.1.38). Catalysed by N-acetyl-gamma-glutamyl-phosphate reductase: AXG53_02245.
(4) N-Acetyl-L-glutamate 5-semialdehyde => N-Acetylornithine. N-Acetylornithine + 2-Oxoglutarate <=> N-Acetyl-L-glutamate 5-semialdehyde + L-Glutamate (R02283, EC 2.6.1.11). Catalysed by acetylornithine/N-succinyldiaminopimelate aminotransferase: AXG53_05420.
(5) N-Acetylornithine => L-Ornithine. N-Acetylornithine + H2O <=> Acetate + L-Ornithine (R00669, EC 3.5.1.16). Catalysed by acetylornithine deacetylase: AXG53_02260.

[Leucine biosynthesis, 2-oxoisovalerate => 2-oxoisocaproate (module M00432, complete in this genome)]
(1) 3-Methyl-2-oxobutanoic acid + Acetyl-CoA => alpha-Isopropylmalate. alpha-Isopropylmalate + CoA <=> Acetyl-CoA + 3-Methyl-2-oxobutanoic acid + H2O (R01213, EC 2.3.3.13). Catalysed by 2-isopropylmalate synthase: AXG53_05580.
(2) alpha-Isopropylmalate => (2R,3S)-3-Isopropylmalate. alpha-Isopropylmalate <=> 2-Isopropylmaleate + H2O (R03968, EC 4.2.1.33). Catalysed by 3-isopropylmalate/(R)-2-methylmalate dehydratase large subunit: AXG53_05585, AXG53_18710; 3-isopropylmalate/(R)-2-methylmalate dehydratase small subunit: AXG53_05590, AXG53_18705. Then: (2R,3S)-3-Isopropylmalate <=> 2-Isopropylmaleate + H2O (R04001, EC 4.2.1.33). Catalysed by 3-isopropylmalate/(R)-2-methylmalate dehydratase large subunit: AXG53_05585, AXG53_18710; 3-isopropylmalate/(R)-2-methylmalate dehydratase small subunit: AXG53_05590, AXG53_18705.
(3) (2R,3S)-3-Isopropylmalate => 4-Methyl-2-oxopentanoate. (2R,3S)-3-Isopropylmalate + NAD+ <=> (2S)-2-Isopropyl-3-oxosuccinate + NADH + H+ (R04426, EC 1.1.1.85). Catalysed by 3-isopropylmalate dehydrogenase: AXG53_05595. Then: 4-Methyl-2-oxopentanoate + CO2 <=> (2S)-2-Isopropyl-3-oxosuccinate (R01652). Non-enzymatic.

[Isoleucine biosynthesis, pyruvate => 2-oxobutanoate (module M00535, partly present)]
(1) Pyruvate => (R)-2-Methylmalate. Reaction R07399. No gene is listed for this step.
(2) (R)-2-Methylmalate => 2-Methylmaleate. (R)-2-Methylmalate <=> 2-Methylmaleate + H2O (R03896, EC 4.2.1.35). Catalysed by 3-isopropylmalate/(R)-2-methylmalate dehydratase large subunit: AXG53_05585, AXG53_18710; 3-isopropylmalate/(R)-2-methylmalate dehydratase small subunit: AXG53_05590, AXG53_18705.
(3) 2-Methylmaleate => D-erythro-3-Methylmalate. 2-Methylmaleate + H2O <=> D-erythro-3-Methylmalate (R03898, EC 4.2.1.35). Catalysed by 3-isopropylmalate/(R)-2-methylmalate dehydratase large subunit: AXG53_05585, AXG53_18710; 3-isopropylmalate/(R)-2-methylmalate dehydratase small subunit: AXG53_05590, AXG53_18705.
(4) D-erythro-3-Methylmalate => 2-Oxobutanoate. 2-Oxobutanoate + CO2 + NADH + H+ <=> D-erythro-3-Methylmalate + NAD+ (R00994, EC 1.1.1.85). Catalysed by 3-isopropylmalate dehydrogenase: AXG53_05595.

[Further reactions]
4-Phospho-L-aspartate => L-Aspartate 4-semialdehyde. L-Aspartate 4-semialdehyde + Orthophosphate + NADP+ <=> 4-Phospho-L-aspartate + NADPH + H+ (R02291, EC 1.2.1.11). Catalysed by aspartate-semialdehyde dehydrogenase: AXG53_10770.
2-Oxoglutarate <=> L-Glutamate. L-Alanine + 2-Oxoglutarate <=> Pyruvate + L-Glutamate (R00258, EC 2.6.1.2). Catalysed by alanine-synthesizing transaminase: AXG53_05745.
2-Oxoglutarate => Succinyl-CoA. 2-Oxoglutarate + CoA + NAD+ <=> Succinyl-CoA + CO2 + NADH + H+ (R08549, EC 1.2.1.105). Catalysed by 2-oxoglutarate dehydrogenase E1 component: sucA (AXG53_01485); dihydrolipoyl dehydrogenase: AXG53_01495, AXG53_06770; 2-oxoglutarate dehydrogenase E2 component (dihydrolipoamide succinyltransferase): AXG53_01490.
2-Oxoadipate => Glutaryl-CoA. 2-Oxoadipate + CoA + NAD+ <=> Glutaryl-CoA + CO2 + NADH + H+ (R01933, EC 1.2.1.-). Catalysed by dihydrolipoyl dehydrogenase: AXG53_01495, AXG53_06770; 2-oxoglutarate dehydrogenase E2 component (dihydrolipoamide succinyltransferase): AXG53_01490.
Pyruvate => Acetyl-CoA. Pyruvate + CoA + NAD+ <=> Acetyl-CoA + CO2 + NADH + H+ (R00209, EC 1.2.1.104). Catalysed by pyruvate dehydrogenase E1 component: aceE (AXG53_15205); dihydrolipoyl dehydrogenase: AXG53_01495, AXG53_06770; pyruvate dehydrogenase E2 component (dihydrolipoyllysine-residue acetyltransferase): AXG53_06780.
3-Methyl-2-oxobutanoic acid => 2-Methylpropanoyl-CoA. 3-Methyl-2-oxobutanoic acid + CoA + NAD+ <=> 2-Methylpropanoyl-CoA + CO2 + NADH + H+ (R01210, EC 1.2.1.25). Catalysed by 2-oxoisovalerate dehydrogenase E1 component subunit alpha: AXG53_15895; 2-oxoisovalerate dehydrogenase E1 component subunit beta: AXG53_15900; dihydrolipoyl dehydrogenase: AXG53_01495, AXG53_06770; 2-oxoisovalerate dehydrogenase E2 component (dihydrolipoyl transacylase): AXG53_15910; 2-oxoisovalerate dehydrogenase E1 component: AXG53_00900.
2-Oxobutanoate <=> (S)-2-Aminobutanoate. (S)-2-Aminobutanoate + 2-Oxoglutarate <=> 2-Oxobutanoate + L-Glutamate (R10991, EC 2.6.1.42). Catalysed by branched-chain amino acid aminotransferase: AXG53_13730.
(S)-3-Methyl-2-oxopentanoic acid => (S)-2-Methylbutanoyl-CoA. (S)-3-Methyl-2-oxopentanoic acid + CoA + NAD+ <=> (S)-2-Methylbutanoyl-CoA + CO2 + NADH + H+ (R03171, EC 1.2.1.25). Catalysed by 2-oxoisovalerate dehydrogenase E1 component subunit alpha: AXG53_15895; 2-oxoisovalerate dehydrogenase E1 component subunit beta: AXG53_15900; dihydrolipoyl dehydrogenase: AXG53_01495, AXG53_06770; 2-oxoisovalerate dehydrogenase E2 component (dihydrolipoyl transacylase): AXG53_15910; 2-oxoisovalerate dehydrogenase E1 component: AXG53_00900.
alpha-Isopropylmalate => (2R,3S)-3-Isopropylmalate. (2R,3S)-3-Isopropylmalate <=> alpha-Isopropylmalate (R10170, EC 4.2.1.33). Catalysed by 3-isopropylmalate/(R)-2-methylmalate dehydratase large subunit: AXG53_05585, AXG53_18710; 3-isopropylmalate/(R)-2-methylmalate dehydratase small subunit: AXG53_05590, AXG53_18705.
(2R,3S)-3-Isopropylmalate => 4-Methyl-2-oxopentanoate. (2R,3S)-3-Isopropylmalate + NAD+ <=> 4-Methyl-2-oxopentanoate + CO2 + NADH + H+ (R10052, EC 1.1.1.85). Catalysed by 3-isopropylmalate dehydrogenase: AXG53_05595.
4-Methyl-2-oxopentanoate <=> L-Leucine. L-Leucine + 2-Oxoglutarate <=> 4-Methyl-2-oxopentanoate + L-Glutamate (R01090, EC 2.6.1.42). Catalysed by branched-chain amino acid aminotransferase: AXG53_13730.
4-Methyl-2-oxopentanoate => 3-Methylbutanoyl-CoA. 4-Methyl-2-oxopentanoate + CoA + NAD+ <=> 3-Methylbutanoyl-CoA + CO2 + NADH + H+ (R01651, EC 1.2.1.25). Catalysed by 2-oxoisovalerate dehydrogenase E1 component subunit alpha: AXG53_15895; 2-oxoisovalerate dehydrogenase E1 component subunit beta: AXG53_15900; dihydrolipoyl dehydrogenase: AXG53_01495, AXG53_06770; 2-oxoisovalerate dehydrogenase E2 component (dihydrolipoyl transacylase): AXG53_15910; 2-oxoisovalerate dehydrogenase E1 component: AXG53_00900.
2-(2'-Methylthio)ethylmalic acid <=> 3-(2'-Methylthio)ethylmalic acid (R08620, EC 4.2.1.170). Catalysed by 3-isopropylmalate/(R)-2-methylmalate dehydratase large subunit: AXG53_05585, AXG53_18710.
Links 2-Oxo-5-methylthiopentanoic acid and Homomethionine. 2-Oxo-5-methylthiopentanoic acid + L-Amino acid <=> Homomethionine + 2-Oxo acid (R08622, EC 2.6.1.-). Catalysed by branched-chain amino acid aminotransferase: AXG53_13730.
2-(3'-Methylthio)propylmalic acid <=> 3-(3'-Methylthio)propylmalic acid (R08624, EC 4.2.1.170). Catalysed by 3-isopropylmalate/(R)-2-methylmalate dehydratase large subunit: AXG53_05585, AXG53_18710.
Links 2-Oxo-6-methylthiohexanoic acid and Dihomomethionine. 2-Oxo-6-methylthiohexanoic acid + L-Amino acid <=> Dihomomethionine + 2-Oxo acid (R08626, EC 2.6.1.-). Catalysed by branched-chain amino acid aminotransferase: AXG53_13730.
2-(4'-Methylthio)butylmalic acid <=> 3-(4'-Methylthio)butylmalic acid (R08628, EC 4.2.1.170). Catalysed by 3-isopropylmalate/(R)-2-methylmalate dehydratase large subunit: AXG53_05585, AXG53_18710.
2-(5'-Methylthio)pentylmalic acid <=> 3-(5'-Methylthio)pentylmalic acid (R08634, EC 4.2.1.170). Catalysed by 3-isopropylmalate/(R)-2-methylmalate dehydratase large subunit: AXG53_05585, AXG53_18710.
2-(6'-Methylthio)hexylmalic acid <=> 3-(6'-Methylthio)hexylmalic acid (R08641, EC 4.2.1.170). Catalysed by 3-isopropylmalate/(R)-2-methylmalate dehydratase large subunit: AXG53_05585, AXG53_18710.
2-(7'-Methylthio)heptylmalic acid <=> 3-(7'-Methylthio)heptylmalic acid (R08645, EC 4.2.1.170). Catalysed by 3-isopropylmalate/(R)-2-methylmalate dehydratase large subunit: AXG53_05585, AXG53_18710.

[Modules complete in this genome]
Valine/isoleucine biosynthesis, pyruvate => valine / 2-oxobutanoate => isoleucine (M00019)
Ornithine biosynthesis, glutamate => ornithine (M00028)
Citrate cycle, first carbon oxidation, oxaloacetate => 2-oxoglutarate (M00010)
Citrate cycle, second carbon oxidation, 2-oxoglutarate => oxaloacetate (M00011)
Leucine biosynthesis, 2-oxoisovalerate => 2-oxoisocaproate (M00432)
Pyruvate oxidation, pyruvate => acetyl-CoA (M00307)

[Related pathways]
Citrate cycle (TCA cycle); Arginine biosynthesis; Alanine, aspartate and glutamate metabolism; Glycine, serine and threonine metabolism; Cysteine and methionine metabolism; Valine, leucine and isoleucine biosynthesis; Lysine biosynthesis; Lysine degradation; Pyruvate metabolism; Propanoate metabolism; Methane metabolism
